520.1019 (emmamglass/ProbioticsAndWomensHealth): Geraniol degradation
Organism: Bordetella pertussis
6 reactions and 16 genes.
The model file names no subsystems; reactions are grouped by the subsystem or pathway that their identifiers have in BiGG, VMH, KEGG or MetaCyc, so a group may be only a fragment of its pathway.
Gene identifiers with a prefix, such as lyg:C1N55_15560, appear to be sequence matches in KEGG and can belong to other species.

reaction | equation | compartment | EC | gene rule | PMID
3-hydroxy-5-methylhex-4-enoyl-CoA hydro-lyase | (2E)-5-Methylhexa-2,4-dienoyl-CoA + H2O <=> 3-Hydroxy-5-methylhex-4-enoyl-CoA | cytosol | 4.2.1.-, 4.2.1.17 | lyg:C1N55_15560 or bpc:BPTD_3159 or bpe:BP3304 or bpsl:WS57_17085 or achr:C2U31_26230 or bpc:BPTD_0143 or bpc:BPTD_3791 or req:REQ_04040 or bgm:CAL15_10890 or bpar:BN117_4214 or bbm:BN115_0603 | -
3-Hydroxy-3-(4-Methylpent-3-En-1-Yl)Glutaryl-Coa Acetate-Lyase (7-Methyl-3-Oxooct-6-Enoyl-Coa-Forming) | 3-Hydroxy-3-(4-methylpent-3-en-1-yl)glutaryl-CoA <=> 7-Methyl-3-oxo-6-octenoyl-CoA + Acetate | cytosol | 4.1.3.26, 4.1.3.4 | bpe:BP0556 or bpe:BP3695 or bbm:BN115_0606 | -
7-methyl-3-oxo-6-octenoyl-CoA:acetyl-CoA C-acyltransferase | CoA + 7-Methyl-3-oxo-6-octenoyl-CoA <=> 5-Methylhex-4-enoyl-CoA + Acetyl-CoA | cytosol | 2.3.1.-, 2.3.1.16 | bpe:BP2759 | -
3-methylcrotonyl-CoA:acetyl-CoA C-acyltransferase | 5-Methyl-3-oxo-4-hexenoyl-CoA + CoA <=> Acetyl-CoA + Dimethylacryloyl-CoA | cytosol | 2.3.1.-, 2.3.1.16 | bpe:BP2759 | -
rxn07876 | (R)-(+)-Citronellal + H2O + NAD <=> Citronellate + NADH + 2 H+ | cytosol | 1.2.1.- | bbr:BB0751 | -
rxn07885 | (S)-(-)-Citronellal + H2O + NAD <=> NADH + 2 H+ + Citronellate | cytosol | 1.2.1.- | bbr:BB0751 | -